Faecalibacterium_prausnitzii (ChildrenGutMicrobialGEMs): One carbon pool by folate
Organism: Faecalibacterium prausnitzii
8 reactions.

- NADP + 5-Methyltetrahydrofolate <=> H+ + NADPH + 5-10-Methylenetetrahydrofolate in the cytosol. 5-methyltetrahydrofolate:NADP+ oxidoreductase (EC 1.5.1.20), no gene assigned. KEGG R01224.
- NAD + 5-Methyltetrahydrofolate <=> H+ + NADH + 5-10-Methylenetetrahydrofolate in the cytosol. 5-methyltetrahydrofolate:NAD+ oxidoreductase (EC 1.5.1.20), no gene assigned. KEGG R07168.
- NADP + 5-10-Methylenetetrahydrofolate <=> NADPH + 5-10-Methenyltetrahydrofolate in the cytosol. 5,10-methylenetetrahydrofolate:NADP+ oxidoreductase (EC 1.5.1.5), no gene assigned. KEGG R01220.
- NH3 + 5-10-Methenyltetrahydrofolate => 2 H+ + 5-Formiminotetrahydrofolate in the cytosol. 5-Formiminotetrahydrofolate ammonia-lyase (cyclizing) (EC 4.3.1.4), no gene assigned. KEGG R02302.
- H2O + 5-10-Methenyltetrahydrofolate <=> H+ + 10-Formyltetrahydrofolate in the cytosol. 5,10-Methenyltetrahydrofolate 5-hydrolase(decyclizing) (EC 3.5.4.9), no gene assigned. KEGG R01655.
- ATP + Formate + Tetrahydrofolate <=> ADP + Phosphate + 10-Formyltetrahydrofolate in the cytosol. Formate:tetrahydrofolate ligase (ADP-forming) (EC 3.5.4.9), no gene assigned. KEGG R00943.
- ATP + 5-Formyltetrahydrofolate => ADP + Phosphate + 5-10-Methenyltetrahydrofolate in the cytosol. 5-Formyltetrahydrofolate cyclo-ligase (ADP-forming) (EC 6.3.3.2), no gene assigned. KEGG R02301.
- H+ + NADPH + Dihydrofolate => NADP + Tetrahydrofolate in the cytosol. 5,6,7,8-Tetrahydrofolate:NADP+ oxidoreductase (EC 1.5.1.3), encoded by unknown gene. KEGG R00939.